Terpenoid backbone biosynthesis in Lactiplantibacillus plantarum
Subsystem of Lactobacillus plantarum strain P31 (Tjmoutinho/Lactobacillus), a genome-scale metabolic model of Lactiplantibacillus plantarum. It holds 9 reactions and 13 genes.
The model file names no subsystems; reactions are grouped by the subsystem or pathway that their identifiers have in BiGG, VMH, KEGG or MetaCyc, so a group may be only a fragment of its pathway.

1. ATP:(R)-mevalonate 5-phosphotransferase (rxn01607_c), EC 2.7.1.36
   ATP + Mevalonic acid <=> ADP + H+ + 5-phosphomevalonate  (cytosol)
   Genes: 1590_._328_._peg_._708 or (1590_._328_._peg_._10 or 1590_._328_._peg_._2020 or 1590_._328_._peg_._217)

2. ATP:(R)-5-phosphomevalonate phosphotransferase (rxn02322_c), EC 2.7.4.2
   ATP + H+ + 5-phosphomevalonate <=> ADP + 5-diphosphomevalonate  (cytosol)
   Genes: 1590_._328_._peg_._706

3. ATP:(R)-5-diphosphomevalonate carboxy-lyase (adding ATP; isopentenyl-diphosphate-forming) (rxn00829_c), EC 4.1.1.33
   ATP + 5-diphosphomevalonate => ADP + Phosphate + CO2 + Isopentenyldiphosphate  (cytosol)
   Genes: 1590_._328_._peg_._707

4. trans,trans-Farnesyl-diphosphate:isopentenyl-diphosphate farnesyltranstransferase (rxn01486_c), EC 2.5.1.29
   Isopentenyldiphosphate + Farnesyldiphosphate => PPi + H+ + Geranylgeranyl diphosphate  (cytosol)
   Genes: (1590_._328_._peg_._1422 or 1590_._328_._peg_._1480) or 1590_._328_._peg_._1479

5. Isopentenyl-diphosphate delta3-delta2-isomerase (rxn00830_c), EC 5.3.3.2
   Isopentenyldiphosphate <=> DMAPP  (cytosol)
   Genes: 1590_._328_._peg_._705

6. Dimethylallyl-diphosphate:isopentenyl-diphosphate (rxn01213_c), EC 2.5.1.1
   Isopentenyldiphosphate + DMAPP => PPi + H+ + Geranyldiphosphate  (cytosol)
   Genes: 1590_._328_._peg_._590

7. Geranyl-diphosphate:isopentenyl-diphosphate geranyltrans-transferase (rxn01466_c), EC 2.5.1.10
   Isopentenyldiphosphate + Geranyldiphosphate => PPi + H+ + Farnesyldiphosphate  (cytosol)
   Genes: 1590_._328_._peg_._590 or 1590_._328_._peg_._590

8. Undecaprenyl diphosphate synthase (rxn09345_c), EC 2.5.1.31
   8 Isopentenyldiphosphate + Farnesyldiphosphate <=> 8 PPi + 8 H+ + Bactoprenyl diphosphate  (cytosol)
   Genes: 1590_._328_._peg_._905

9. (R)-Mevalonate:NAD+ oxidoreductase (CoA-acetylating) (rxn01500_c), EC 1.1.1.88
   2 NAD + CoA + Mevalonic acid <=> 2 NADH + 2 H+ + HMG-CoA  (cytosol)
   Genes: 1590_._328_._peg_._1941

Genes: 1590_._328_._peg_._1422, 1590_._328_._peg_._1480, 1590_._328_._peg_._1479, 1590_._328_._peg_._705, 1590_._328_._peg_._707, 1590_._328_._peg_._708, 1590_._328_._peg_._10, 1590_._328_._peg_._2020, 1590_._328_._peg_._217, 1590_._328_._peg_._1941, 1590_._328_._peg_._590, 1590_._328_._peg_._706, 1590_._328_._peg_._905